One subsystem of AGORA2 Escherichia coli P0299438 6, a genome-scale metabolic model of Escherichia coli P0299438 6, version 2.01: 3 reactions and 1 gene.

1. Myo-Inositol 1-Phosphatase, EC 3.1.3.25
   H2O + 1D-myo-inositol 1-phosphate(2-) -> myo-inositol + phosphate  (cytosol)
   Genes: ECP02994386_RS14080

2. Myo-Inositol 3-Phosphatase, EC 3.1.3.25
   H2O + 1D-myo-inositol 3-phosphate(2-) -> myo-inositol + phosphate  (cytosol)
   Genes: ECP02994386_RS14080

3. Myo-Inositol 4-Phosphatase, EC 3.1.3.25
   H2O + 1D-myo-inositol 4-phosphate(2-) -> myo-inositol + phosphate  (cytosol)
   Genes: ECP02994386_RS14080

Subsystem: Inositol phosphate metabolism